AGORA2 Acinetobacter baumannii AB 1594 8: Thiamine metabolism
Organism: Acinetobacter baumannii AB 1594 8
13 reactions and 16 genes.

reaction | equation | compartment | EC | gene rule | PMID
AHMMPS: 4-amino-5-hydroxymethyl-2-methylpyrimidine synthetase | 5-amino-1-(5-phospho-D-ribosyl)imidazole + H2O → 4-Amino-5-hydroxymethyl-2-methylpyrimidine + glycolaldehyde + 0.5 O2 + phosphate | cytosol | - | B743_RS0114680 | -
HMPK1: hydroxymethylpyrimidine kinase (ATP) | 4-Amino-5-hydroxymethyl-2-methylpyrimidine + ATP → 4-Amino-2-methyl-5-phosphomethylpyrimidine + ADP + H+ | cytosol | 2.7.1.49 | B743_RS0105860 | -
PMPK: phosphomethylpyrimidine kinase | 4-Amino-2-methyl-5-phosphomethylpyrimidine + ATP → 2-Methyl-4-amino-5-hydroxymethylpyrimidine diphosphate + ADP | cytosol | 2.7.4.7 | 1221247.3.1097_18.peg | -
TMPPP: thiamine-phosphate diphosphorylase | 2-Methyl-4-amino-5-hydroxymethylpyrimidine diphosphate + 4-Methyl-5-(2-phosphoethyl)-thiazole + H+ → Diphosphate + Thiamin monophosphate | cytosol | 2.5.1.3 | B743_RS0105020 | -
TMPK: thiamine-phosphate kinase | ATP + Thiamin monophosphate → ADP + Thiamine diphosphate | cytosol | 2.7.4.16 | B743_RS0101730 | -
TMPPP_1: Thiamine-phosphate diphosphorylase | 2-Methyl-4-amino-5-hydroxymethylpyrimidine diphosphate + 4-Methyl-5-[2-(phosphonooxy)ethyl]-1,3-thiazole-2-carboxylate + 2 H+ ⇌ CO2 + Diphosphate + Thiamin monophosphate | cytosol | - | 1221247.3.955_5.peg | -
AMPMS2: 4-amino-2-methyl-5-phosphomethylpyrimidine synthetase | 5-amino-1-(5-phospho-D-ribosyl)imidazole + H2O + NAD+ → 4-Amino-2-methyl-5-phosphomethylpyrimidine + 2 Formate + 3 H+ + NADH | cytosol | - | - | -
AMPMS3: 4-amino-2-methyl-5-phosphomethylpyrimidine synthetase | 5-amino-1-(5-phospho-D-ribosyl)imidazole + S-Adenosyl-L-methionine → 4-Amino-2-methyl-5-phosphomethylpyrimidine + carbon monoxide + 5-Deoxyadenosine + Formate + 2 H+ + L-methionine | cytosol | - | 1221247.3.2777_16.peg | -
GLYO: Glycine oxidase | Glycine + O2 → Hydrogen peroxide + Iminoglycine | cytosol | 1.4.3.19 | 1221247.3.3699.peg | -
DXYTST: Thiazole synthase | 1-deoxy-D-xylulose 5-phosphate + Iminoglycine + Thiocarboxy-[ThiS protein] ⇌ 2-[(2R,5Z)-2-Carboxy-4-methylthiazol-5(2H)-ylidene]ethyl phosphate + 2 H2O + H+ + [ThiS protein] | cytosol | - | 1221247.3.1461.peg | -
GLYO1: Glycine oxidase | Glycine + H2O + O2 → glyoxylate + Hydrogen peroxide + Ammonium | cytosol | 1.4.3.19, 1.4.3.3 | B743_RS0119400 | -
HETZK: hydroxyethylthiazole kinase | 4-Methyl-5-(2-hydroxyethyl)-thiazole + ATP → 4-Methyl-5-(2-phosphoethyl)-thiazole + ADP + H+ | cytosol | 2.7.1.50 | B743_RS0113985 | -
THZPSN: thiazole phosphate synthesis | ATP + L-cysteine + 1-deoxy-D-xylulose 5-phosphate + L-tyrosine → 4-Hydroxy-benzyl alcohol + 4-Methyl-5-(2-phosphoethyl)-thiazole + L-alanine + AMP + CO2 + H2O + H+ + Diphosphate | cytosol | - | unknown genes and (B743_RS0103175 or B743_RS0116955) and B743_RS0103245 and B743_RS0107795 and B743_RS0107790 | -